One subsystem of Lactobacillus acidophilus strain MN-BM-F01 (Tjmoutinho/Lactobacillus), a genome-scale metabolic model of Lactobacillus acidophilus: 6 reactions and 1 gene.
The model file names no subsystems; reactions are grouped by the subsystem or pathway that their identifiers have in BiGG, VMH, KEGG or MetaCyc, so a group may be only a fragment of its pathway.

1. Hexanoyl-CoA:acetyl-CoA C-acyltransferase, EC 2.3.1.16
   Acetyl-CoA + Hexanoyl-CoA <-> CoA + 3-Oxooctanoyl-CoA  (cytosol)
   Genes: 1579__SBML_DOT!SBML_DOT__peg_._839

2. Octanoyl-CoA:acetyl-CoA C-acyltransferase, EC 2.3.1.16
   Acetyl-CoA + Octanoyl-CoA <-> CoA + 3-Oxodecanoyl-CoA  (cytosol)
   Genes: 1579__SBML_DOT!SBML_DOT__peg_._839

3. myristoyl-CoA:acetylCoA C-myristoyltransferase, EC 2.3.1.155, 2.3.1.16
   Acetyl-CoA + Myristoyl-CoA <-> CoA + 3-Oxopalmitoyl-CoA  (cytosol)
   Genes: 1579__SBML_DOT!SBML_DOT__peg_._839

4. Decanoyl-CoA:acetyl-CoA C-acyltransferase, EC 2.3.1.16
   Acetyl-CoA + Decanoyl-CoA <-> CoA + 3-Oxododecanoyl-CoA  (cytosol)
   Genes: 1579__SBML_DOT!SBML_DOT__peg_._839

5. butanoyl-CoA:acetyl-CoA C-butanoyltransferase, EC 2.3.1.16, 2.3.1.9
   Acetyl-CoA + Butyryl-CoA <-> CoA + 3-Oxohexanoyl-CoA  (cytosol)
   Genes: 1579__SBML_DOT!SBML_DOT__peg_._839 or 1579__SBML_DOT!SBML_DOT__peg_._839

6. Lauroyl-CoA:acetyl-CoA C-acyltransferase, EC 2.3.1.16
   Acetyl-CoA + Lauroyl-CoA <-> CoA + 3-Oxotetradecanoyl-CoA  (cytosol)
   Genes: 1579__SBML_DOT!SBML_DOT__peg_._839

Subsystem: Fatty acid elongation